E. coli iJR904 (bioasp/meneco-pp): genome-scale metabolic model of an organism or community that the file does not name
File 2755.sbml in the GitHub repository bioasp/meneco-pp.

The model has 1450 reactions, 1967 metabolites and 0 genes. Metabolites by compartment: cytosol 951, periplasm 418, boundary 299, extraorganism 299.
The model file names no subsystems; reactions are grouped by the subsystem or pathway that their identifiers have in BiGG, VMH, KEGG or MetaCyc, so a group may be only a fragment of its pathway.

Subsystems (reactions, genes):
- Transport, Inner Membrane: 174, 0
- Glycerophospholipid metabolism: 142, 0
- Transport, Outer Membrane Porin: 136, 0
- Exchange/demand reaction: 123, 0
- Alternate Carbon Metabolism: 110, 0
- Cofactor and Prosthetic Group Biosynthesis: 100, 0
- Nucleotide Salvage Pathway: 79, 0
- Cell Envelope Biosynthesis: 78, 0
- Exchange and demand reactions: 78, 0
- Inorganic Ion Transport and Metabolism: 64, 0
- Lipopolysaccharide Biosynthesis / Recycling: 44, 0
- Oxidative Phosphorylation: 31, 0
- Murein Recycling: 28, 0
- Arginine and proline metabolism: 22, 0
- Membrane Lipid Metabolism: 21, 0
- Transport, Outer Membrane: 17, 0
- tRNA charging: 15, 0
- Tyrosine, Tryptophan, and Phenylalanine Metabolism: 14, 0
- Reactions with no subsystem: 13, 0
- Purine and Pyrimidine Biosynthesis: 12, 0
- Threonine and Lysine Metabolism: 12, 0
- Glycolysis / Gluconeogenesis: 12, 0
- Nitrogen metabolism: 11, 0
- Murein Biosynthesis: 11, 0
- Methionine Metabolism: 10, 0
- Valine, leucine, and isoleucine metabolism: 9, 0
- Alanine and Aspartate Metabolism: 8, 0
- Citric Acid Cycle: 7, 0
- Glycine and Serine Metabolism: 7, 0
- Pyruvate metabolism: 6, 0
- Histidine metabolism: 6, 0
- Pentose phosphate pathway: 6, 0
- Anaplerotic Reactions: 6, 0
- Cysteine Metabolism: 5, 0
- Glutamate metabolism: 5, 0
- Methylglyoxal Metabolism: 4, 0
- Folate Metabolism: 4, 0
- Transport: 3, 0
- Alternate Carbon: 2, 0
- Biomass and maintenance functions: 2, 0
- Glyoxylate Metabolism: 2, 0
- Glycine, serine, alanine, and threonine metabolism: 2, 0
- Alternate Carbon and Nitrogen source, Amines and Polyamines Metabolism: 1, 0
- ROS Detoxification: 1, 0
- Butanoate metabolism: 1, 0
- Fatty acid oxidation: 1, 0
- Respiration: 1, 0
- Selenoamino acid metabolism: 1, 0
- Cofactor and Prosthetic Group Metabolism: 1, 0
- Transport, periplasmatic: 1, 0
- Nucleotides and nucleic acids: 1, 0